UDP-N-acetylmuramoyl-pentapeptide biosynthesis II (lysine-containing) in an organism or community that the file does not name
Subsystem of Generated by homology with MetaCyc database (JunGeng/Microbiota-D3), a genome-scale metabolic model of an organism or community that the file does not name. It holds 8 reactions and 8 genes.

1. glutamate racemase (GLUTRACE-RXN), EC 5.1.1.3
   L-glutamate ⇌ D-glutamate  (system)
   Genes: WP_012741587.1

2. UDP-N-acetylmuramoylalanine--D-glutamate ligase;UDP-N-acetylmuramoyl-L-alaninemdashD-glutamate ligase (UDP-NACMURALA-GLU-LIG-RXN), EC 6.3.2.9
   ATP + UDP-N-acetyl-alpha-D-muramoyl-L-alanine + D-glutamate → ADP + H+ + phosphate + UDP-N-acetyl-alpha-D-muramoyl-L-alanyl-D-glutamate  (system)
   Genes: WP_041254122.1

3. UDP-N-acetylmuramoyl-L-alanyl-D-glutamate--L-lysine ligase;UDP-N-acetylmuramoyl-L-alanyl-D-glutamate--lysine ligase (6.3.2.7-RXN), EC 6.3.2.7
   ATP + L-lysine + UDP-N-acetyl-alpha-D-muramoyl-L-alanyl-D-glutamate → ADP + UDP-N-acetyl-alpha-D-muramoyl-L-alanyl-gamma-D-glutamyl-L-lysine + H+ + phosphate  (system)
   Genes: WP_041253998.1

4. UDP-N-acetylmuramoyl-tripeptide--D-alanyl-D-alanine ligase (6.3.2.10-RXN), EC 6.3.2.10
   ATP + UDP-N-acetyl-alpha-D-muramoyl-L-alanyl-gamma-D-glutamyl-L-lysine + D-alanyl-D-alanine → ADP + UDP-N-acetyl-alpha-D-muramoyl-L-alanyl-gamma-D-glutamyl-L-lysyl-D-alanyl-D-alanine + H+ + phosphate  (system)
   Genes: WP_041254671.1

5. D-alanine-D-alanine ligase;D-alaninemdashD-alanine ligase;D-alanine--D-alanine ligase;D-alanine:D-alanine ligase (DALADALALIG-RXN), EC 6.3.2.4
   ATP + 2 D-alanine → ADP + D-alanyl-D-alanine + H+ + phosphate  (system)
   Genes: WP_015516048.1

6. UDP-N-acetylglucosamine 1-carboxyvinyltransferase;UDP-N-acetylglucosamine enolpyruvyl transferase (UDPNACETYLGLUCOSAMENOLPYRTRANS-RXN), EC 2.5.1.7
   phosphoenolpyruvate + UDP-N-acetyl-alpha-D-glucosamine → phosphate + UDP-N-acetyl-alpha-D-glucosamine-enolpyruvate  (system)
   Genes: WP_012741369.1

7. UDP-N-acetylenolpyruvylglucosamine reductase;UDP-N-acetylenolpyruvoylglucosamine reductase (UDPNACETYLMURAMATEDEHYDROG-RXN), EC 1.3.1.98
   NADPH + H+ + UDP-N-acetyl-alpha-D-glucosamine-enolpyruvate → NADP+ + UDP-N-acetyl-alpha-D-muramate  (system)
   Genes: WP_012741599.1

8. UDP-N-acetylmuramatemdashL-alanine ligase;UDP-N-acetylmuramate--L-alanine ligase;UDP-N-acetylmuramoyl--L-alanine ligase (UDP-NACMUR-ALA-LIG-RXN), EC 6.3.2.8
   ATP + L-alanine + UDP-N-acetyl-alpha-D-muramate → ADP + UDP-N-acetyl-alpha-D-muramoyl-L-alanine + H+ + phosphate  (system)
   Genes: WP_012741358.1

Genes: WP_012741587.1, WP_015516048.1, WP_041253998.1, WP_041254671.1, WP_012741599.1, WP_012741369.1, WP_041254122.1, WP_012741358.1